292.416 (emmamglass/ProbioticsAndWomensHealth): Amino sugar and nucleotide sugar metabolism
Organism: Burkholderia cepacia
20 reactions and 28 genes.
The model file names no subsystems; reactions are grouped by the subsystem or pathway that their identifiers have in BiGG, VMH, KEGG or MetaCyc, so a group may be only a fragment of its pathway.
The model names genes by KEGG entries, such as bcep:APZ15_04785. These are probably homologs, not this organism's own genes.

1. Atp:D-Glucosamine 6-Phosphotransferase (rxn31936_c), EC 2.7.1.1, 2.7.1.8
   GLUM + ATP <=> D-Glucosamine phosphate + ADP + H+  (cytosol)
   Genes: bcep:APZ15_04785

2. Phosphoglucosamine Mutase (rxn32450_c), EC 5.4.2.10
   D-Glucosamine phosphate <=> D-Glucosamine1-phosphate  (cytosol)
   Genes: bcep:APZ15_10200

3. Glucosamine-1-Phosphate N-Acetyltransferase (rxn30020_c), EC 2.3.1.157
   Acetyl-CoA + D-Glucosamine1-phosphate => CoA + H+ + N-Acetyl-D-glucosamine1-phosphate  (cytosol)
   Genes: cya:CYA_1151 or bcep:APZ15_02815

4. Udp-N-Acetylglucosamine Diphosphorylase (rxn30068_c), EC 2.7.7.23
   N-Acetyl-D-glucosamine1-phosphate + UTP <=> PPi + UDP-N-acetylglucosamine  (cytosol)
   Genes: cya:CYA_1151 or bcep:APZ15_02815

5. UDP-N-acetyl-D-glucosamine 2-epimerase (rxn00297_c), EC 5.1.3.14
   UDP-N-acetylglucosamine <=> UDP-N-acetyl-D-mannosamine  (cytosol)
   Genes: buk:MYA_3843

6. Phosphoenolpyruvate:Udp-N-Acetyl-D-Glucosamine 1-Carboxyvinyl-Transferase (rxn00461_c), EC 2.5.1.7
   UDP-N-acetylglucosamine + Phosphoenolpyruvate => UDP-N-acetylglucosamine enolpyruvate + Phosphate  (cytosol)
   Genes: bcep:APZ15_31825 or scb:SCAB_21131 or bcep:APZ15_05730 or mpli:E1742_16830

7. UDP-N-acetylmuramate:NADP+ oxidoreductase (rxn02285_c), EC 1.1.1.158, 1.3.1.98
   NADP + UDP-MurNAc <=> NADPH + H+ + UDP-N-acetylglucosamine enolpyruvate  (cytosol)
   Genes: bcep:APZ15_00685

8. UDP-N-acetylmuramate:NADP+ oxidoreductase (rxn02284_c), EC 1.1.1.158, 1.3.1.98
   UDP-MurNAc + NAD <=> NADH + H+ + UDP-N-acetylglucosamine enolpyruvate  (cytosol)
   Genes: bcep:APZ15_00685

9. Udp-N-Acetylglucosamine Hydro-Lyase (Inverting; Udp-2-Acetamido-2,6-Dideoxy-Beta-L-Arabino-Hexos-4-Ulose-Forming) (rxn16543_c), EC 4.2.1.115
   UDP-N-acetylglucosamine => UDP-2-acetamido-2,6-dideoxy-beta-L-arabino-4-hexulose + H2O  (cytosol)
   Genes: halp:DOS48_05285

10. N-Acetyl-D-glucosamine-6-phosphate amidohydrolase (rxn01484_c), EC 3.5.1.25
   N-Acetyl-D-glucosamine 6-phosphate + H2O <=> Acetate + D-Glucosamine phosphate  (cytosol)
   Genes: bstl:BBJ41_14640

11. rxn07473 (rxn07473_c), EC 1.1.1.305
   NAD + UDPglucuronate => UDP-L-Ara4O + NADH + CO2  (cytosol)
   Genes: bcew:DM40_2459

12. rxn07474 (rxn07474_c), EC 2.6.1.87, 2.6.1.92
   L-Glutamate + UDP-L-Ara4O <=> UDP-L-Ara4N + 2-Oxoglutarate  (cytosol)
   Genes: bcep:APZ15_14250

13. rxn07475 (rxn07475_c), EC 2.1.2.13
   10-Formyltetrahydrofolate + UDP-L-Ara4N <=> UDP-L-Ara4FN + H+ + Tetrahydrofolate  (cytosol)
   Genes: bcew:DM40_2459

14. Udp-4-Deoxy-4-Formamido-L-Arabinose:Undecaprenyl-Phosphate 4-Deoxy-4-Formamido-L-Arabinosyltransferase (rxn07476_c), EC 2.4.2.-, 2.7.8.30
   Undecaprenylphosphate + UDP-L-Ara4FN + H+ <=> Undecaprenyl phosphate alpha-L-Ara4FN + UDP  (cytosol)
   Genes: bcep:APZ15_14255 or gme:Gmet_0885

15. CDP-4-dehydro-3,6-dideoxy-D-glucose:NAD+ 3-oxydoreductase (rxn02432_c), EC 1.17.1.1
   CDP-4-dehydro-3,6-dideoxy-D-glucose + H2O + NAD <=> CDP-4-dehydro-6-deoxy-D-glucose + NADH + H+  (cytosol)
   Genes: bcep:APZ15_00365 or cser:CCO03_11020 or sva:SVA_0497 or adt:APT56_18915

16. CDP-4-dehydro-3,6-dideoxy-D-glucose:NADP+ 3-oxydoreductase (rxn02433_c), EC 1.17.1.1
   H2O + NADP + CDP-4-dehydro-3,6-dideoxy-D-glucose <=> NADPH + H+ + CDP-4-dehydro-6-deoxy-D-glucose  (cytosol)
   Genes: bcep:APZ15_00365 or cser:CCO03_11020 or sva:SVA_0497 or adt:APT56_18915

17. chitobiose N-acetylglucosaminohydrolase (rxn15005_c), EC 3.2.1.52
   Chitobiose + H2O <=> 2 N-Acetyl-beta-D-glucosamine  (cytosol)
   Genes: hhd:HBHAL_2473 or pth:PTH_2281 or bcep:APZ15_01965 or sru:SRU_0372 or bcep:APZ15_09400

18. Protein-N(pai)-phosphohistidine:sugar N(pai)-phosphotransferase (rxn15535_c), EC 2.7.1.69
   N-Acetyl-beta-D-glucosamine + Protein N-pros-phosphohistidine <=> N-Acetyl-D-glucosamine 6-phosphate + Protein histidine  (cytosol)
   Genes: bcep:APZ15_01970

19. N-Acetyl-D-glucosamine 6-phosphate 2-epimerase (rxn01506_c), EC 5.1.3.9
   N-Acetyl-D-glucosamine 6-phosphate <=> N-Acetylmannosamine 6-phosphate  (cytosol)
   Genes: len:LEP3755_23670

20. Udp-D-Xylose 4-Epimerase (rxn32569_c), EC 5.1.3.5
   UDP-L-arabinose <=> UDP-xylose  (cytosol)
   Genes: bcep:APZ15_28700

Genes: bcep:APZ15_14255, gme:Gmet_0885, bcep:APZ15_04785, bcew:DM40_2459, bcep:APZ15_00365, cser:CCO03_11020, sva:SVA_0497, adt:APT56_18915, buk:MYA_3843, bcep:APZ15_10200, bcep:APZ15_31825, scb:SCAB_21131, bcep:APZ15_05730, mpli:E1742_16830, hhd:HBHAL_2473, pth:PTH_2281, bcep:APZ15_01965, sru:SRU_0372, bcep:APZ15_09400, bcep:APZ15_00685, bcep:APZ15_28700, bstl:BBJ41_14640, bcep:APZ15_14250, bcep:APZ15_01970, len:LEP3755_23670, cya:CYA_1151, bcep:APZ15_02815, halp:DOS48_05285